Lactobacillus brevis strain 3M004 (Tjmoutinho/Lactobacillus): Propanoate metabolism
Organism: Levilactobacillus brevis
7 reactions and 11 genes.
The model file names no subsystems; reactions are grouped by the subsystem or pathway that their identifiers have in BiGG, VMH, KEGG or MetaCyc, so a group may be only a fragment of its pathway.

1. Propane-1,2-diol hydro-lyase (rxn01709_c), EC 4.2.1.28
   1,2-Propanediol => H2O + Propanal  (cytosol)
   Genes: 1580_._128_._peg_._1460 or 1580_._128_._peg_._1458 or 1580_._128_._peg_._1459

2. Propane-1,3-diol:NAD+ 1-oxidoreductase (rxn01710_c), EC 1.1.1.1, 1.1.1.202
   NADH + H+ + Propanal <=> NAD + Optal  (cytosol)
   Genes: 1580_._128_._peg_._770

3. ATP:propanoate phosphotransferase (rxn00985_c), EC 2.7.2.1, 2.7.2.15
   ATP + Propionate <=> ADP + Propionyl phosphate  (cytosol)
   Genes: (1580_._128_._peg_._1207 or 1580_._128_._peg_._2230) or 1580_._128_._peg_._1446

4. propanoyl-CoA:phosphate propanoyltransferase (rxn00670_c), EC 2.3.1.-, 2.3.1.222, 2.3.1.8
   Phosphate + Propionyl-CoA <=> CoA + Propionyl phosphate  (cytosol)
   Genes: 1580_._128_._peg_._2037

5. (S)-Methylmalonyl-CoA hydrolase (rxn01995_c), EC 3.1.2.17
   H2O + D-methylmalonyl-CoA <=> CoA + H+ + Methylmalonate  (cytosol)
   Genes: 1580_._128_._peg_._1331

6. 2-Hydroxybutyrate:NAD+ oxidoreductase (rxn00741_c), EC 1.1.1.27
   NAD + 2-Hydroxybutyrate <=> NADH + H+ + 2-Oxobutyrate  (cytosol)
   Genes: 1580_._128_._peg_._23 or 1580_._128_._peg_._530

7. propanoyl-CoA:formate C-propanoyltransferase (rxn04794_c), EC 2.3.1.-, 2.3.1.54
   CoA + 2-Oxobutyrate => Formate + Propionyl-CoA  (cytosol)

Genes: 1580_._128_._peg_._1460, 1580_._128_._peg_._1458, 1580_._128_._peg_._1459, 1580_._128_._peg_._2037, 1580_._128_._peg_._1207, 1580_._128_._peg_._2230, 1580_._128_._peg_._1446, 1580_._128_._peg_._1331, 1580_._128_._peg_._770, 1580_._128_._peg_._23, 1580_._128_._peg_._530